Pathway: Biosynthesis of amino acids - Levyella massiliensis HGL1
KEGG pathway lmas01230
Organism: Levyella massiliensis HGL1
Derived from the reference map by orthology, which does not show that the pathway is active here.
Only part of this genome's gene assignments is listed here.
Class: Pathway map

Reactions:
Phosphoenolpyruvate => Pyruvate. ATP + Pyruvate <=> ADP + Phosphoenolpyruvate (R00200, EC 2.7.1.40). Catalysed by pyruvate kinase: pyk (ACRQSI_05965).
